One subsystem of 227945.7 (emmamglass/ProbioticsAndWomensHealth), a genome-scale metabolic model of Lactobacillus ultunensis: 6 reactions and 7 genes.
The model file names no subsystems; reactions are grouped by the subsystem or pathway that their identifiers have in BiGG, VMH, KEGG or MetaCyc, so a group may be only a fragment of its pathway.
The model names genes by KEGG entries, such as lcr:LCRIS_01908. These are probably homologs, not this organism's own genes.

- Toxopyrimidine + ATP <=> ADP + H+ + 4-Amino-5-phosphomethyl-2-methylpyrimidine in the cytosol. Hydroxymethylpyrimidine Kinase (Phosphorylating) (EC 2.7.1.49), encoded by lcr:LCRIS_01908.
- 4-Amino-5-phosphomethyl-2-methylpyrimidine + ATP <=> 4-Amino-2-methyl-5-diphosphomethylpyrimidine + ADP in the cytosol. Hydroxymethylpyrimidine Phosphokinase (EC 2.7.4.7), encoded by lcr:LCRIS_01908.
- Pyruvate + H+ + Glyceraldehyde3-phosphate => 1-deoxy-D-xylulose5-phosphate + CO2 in the cytosol. 1-Deoxy-D-Xylulose-5-Phosphate Synthase (EC 2.2.1.7), encoded by lay:LAB52_01725.
- Thiamine phosphate + H2O => Thiamin + Phosphate + H+ in the cytosol. Rxnqt-4191.D (EC 3.1.3.-, 3.1.3.100, 3.1.3.2), encoded by ise:JBKA6_1353 or lai:LAC30SC_07360 or psuu:Psuf_007680 or llm:llmg_1854.
- ATP + Thiamin <=> AMP + TPP + H+ in the cytosol. Thiamine Pyrophosphokinase (EC 2.7.6.2), encoded by lcr:LCRIS_01325.
- TPP + H2O <=> Phosphate + H+ + Thiamine phosphate in the cytosol. Thiamin Diphosphate Phosphohydrolase (EC 3.6.1.15), encoded by ise:JBKA6_1353 or lai:LAC30SC_07360 or psuu:Psuf_007680.

Subsystem: Thiamine metabolism